A KEGG organism pathway
Organism: Corynebacterium glutamicum B253 (Prokaryotes > Bacteria > Actinomycetota > Corynebacterium)
Genes are placed on KEGG's reference pathway by orthology. The organism may not use every step.

## Reaction sequence 1
1. ADP => dADP. dADP + Thioredoxin disulfide + H2O <=> Thioredoxin + ADP (R02017, EC 1.17.4.1). Catalysed by ribonucleoside-diphosphate reductase alpha chain: SB89_11870; ribonucleoside-diphosphate reductase beta chain: SB89_11845.
2. dADP <=> dATP. ATP + dADP <=> ADP + dATP (R01137, EC 2.7.4.6). Catalysed by nucleoside-diphosphate kinase: SB89_11000.
3. New starting compound: GDP => dGDP. dGDP + Thioredoxin disulfide + H2O <=> GDP + Thioredoxin (R02019, EC 1.17.4.1). Catalysed by ribonucleoside-diphosphate reductase alpha chain: SB89_11870; ribonucleoside-diphosphate reductase beta chain: SB89_11845.
4. dGDP <=> dGTP. ATP + dGDP <=> ADP + dGTP (R01857, EC 2.7.4.6). Catalysed by nucleoside-diphosphate kinase: SB89_11000.
5. New starting compound: CDP => dCDP. dCDP + Thioredoxin disulfide + H2O <=> Thioredoxin + CDP (R02024, EC 1.17.4.1). Catalysed by ribonucleoside-diphosphate reductase alpha chain: SB89_11870; ribonucleoside-diphosphate reductase beta chain: SB89_11845.
6. dCDP <=> dCTP. ATP + dCDP <=> ADP + dCTP (R02326, EC 2.7.4.6). Catalysed by nucleoside-diphosphate kinase: SB89_11000.
7. New starting compound: UDP <=> dUDP. dUDP + Thioredoxin disulfide + H2O <=> Thioredoxin + UDP (R02018, EC 1.17.4.1). Catalysed by ribonucleoside-diphosphate reductase alpha chain: SB89_11870; ribonucleoside-diphosphate reductase beta chain: SB89_11845.
8. dUDP <=> dUTP. ATP + dUDP <=> ADP + dUTP (R02331, EC 2.7.4.6). Catalysed by nucleoside-diphosphate kinase: SB89_11000.

## Reaction sequence 2
1. UDP <=> dUDP. Reaction R02018 (SB89_11870, SB89_11845), as in step 7 of reaction sequence 1.
2. dUDP <=> dUTP. Reaction R02331 (SB89_11000), as in step 8 of reaction sequence 1.
3. dUTP => dUMP. dUTP + H2O <=> dUMP + Diphosphate (R02100, EC 3.6.1.23). Catalysed by dUTP diphosphatase: SB89_08655.
4. dUMP => dTMP. dUMP + 5,10-Methylenetetrahydrofolate <=> Dihydrofolate + dTMP (R02101, EC 2.1.1.45). Catalysed by thymidylate synthase: SB89_04475. Alternatively: 5,10-Methylenetetrahydrofolate + dUMP + NADPH + H+ <=> Tetrahydrofolate + dTMP + NADP+ (R06613, EC 2.1.1.148). Catalysed by thymidylate synthase (FAD): SB89_08985.
5. dTMP => dTDP. ATP + dTMP <=> ADP + dTDP (R02094, EC 2.7.4.9). Catalysed by dTMP kinase: SB89_03940.
6. dTDP <=> dTTP. ATP + dTDP <=> ADP + dTTP (R02093, EC 2.7.4.6). Catalysed by nucleoside-diphosphate kinase: SB89_11000.

## Reaction sequence 3
1. IMP => Xanthosine 5'-phosphate. IMP + NAD+ + H2O <=> Xanthosine 5'-phosphate + NADH + H+ (R01130, EC 1.1.1.205). Catalysed by IMP dehydrogenase: SB89_03235, SB89_03240.
2. Xanthosine 5'-phosphate => GMP. ATP + Xanthosine 5'-phosphate + Ammonia <=> AMP + Diphosphate + GMP (R01230, EC 6.3.5.2). Catalysed by GMP synthase (glutamine-hydrolysing): SB89_03255, SB89_07950. Alternatively: ATP + Xanthosine 5'-phosphate + L-Glutamine + H2O <=> AMP + Diphosphate + GMP + L-Glutamate (R01231, EC 6.3.5.2). Catalysed by GMP synthase (glutamine-hydrolysing): SB89_03255, SB89_07950.
3. GMP <=> GDP. ATP + GMP <=> ADP + GDP (R00332, EC 2.7.4.8). Catalysed by guanylate kinase: SB89_08235.
4. GDP <=> GTP. ATP + GDP <=> ADP + GTP (R00330, EC 2.7.4.6). Catalysed by nucleoside-diphosphate kinase: SB89_11000.

## Reaction sequence 4
1. UMP <=> UDP. ATP + UMP <=> ADP + UDP (R00158, EC 2.7.4.22). Catalysed by uridylate kinase: pyrH (SB89_09245).
2. UDP <=> UTP. ATP + UDP <=> ADP + UTP (R00156, EC 2.7.4.6). Catalysed by nucleoside-diphosphate kinase: SB89_11000.
3. UTP => CTP. ATP + UTP + Ammonia <=> ADP + Orthophosphate + CTP (R00571, EC 6.3.4.2). Catalysed by CTP synthase: SB89_07315. Alternatively: ATP + UTP + L-Glutamine + H2O <=> ADP + Orthophosphate + CTP + L-Glutamate (R00573, EC 6.3.4.2). Catalysed by CTP synthase: SB89_07315.
4. CTP <=> CDP. ATP + CDP <=> ADP + CTP (R00570, EC 2.7.4.6). Catalysed by nucleoside-diphosphate kinase: SB89_11000.

## Reaction sequence 5
1. IMP => N6-(1,2-Dicarboxyethyl)-AMP. GTP + IMP + L-Aspartate <=> GDP + Orthophosphate + N6-(1,2-Dicarboxyethyl)-AMP (R01135, EC 6.3.4.4). Catalysed by adenylosuccinate synthase: SB89_13015.
2. N6-(1,2-Dicarboxyethyl)-AMP => AMP. N6-(1,2-Dicarboxyethyl)-AMP <=> Fumarate + AMP (R01083, EC 4.3.2.2). Catalysed by adenylosuccinate lyase: SB89_12225.
3. AMP <=> ADP. ATP + AMP <=> 2 ADP (R00127, EC 2.7.4.3). Catalysed by adenylate kinase: SB89_03015.
4. ADP <=> ATP. ATP + NDP <=> ADP + Nucleoside triphosphate (R00331, EC 2.7.4.6). Catalysed by nucleoside-diphosphate kinase: SB89_11000.

## Reaction sequence 6 (genes listed for only part of it)
1. AMP => IMP. Reaction R00181. No gene is listed for this step.
2. IMP => Inosine. IMP + H2O <=> Inosine + Orthophosphate (R01126, EC 3.1.3.5). Catalysed by 5'-nucleotidase: SB89_00120, SB89_01775; 5'-nucleotidase: SB89_10360.
3. From the substrate of step 1: AMP => Adenosine. AMP + H2O <=> Adenosine + Orthophosphate (R00183, EC 3.1.3.5). Catalysed by 5'-nucleotidase: SB89_00120, SB89_01775; 5'-nucleotidase: SB89_10360.
4. Adenosine => Inosine. Adenosine + H2O <=> Inosine + Ammonia (R01560, EC 3.5.4.4). Catalysed by purine-nucleoside/S-methyl-5'-thioadenosine phosphorylase / adenosine deaminase: SB89_09845.
5. Inosine <=> Hypoxanthine. Inosine + Orthophosphate <=> Hypoxanthine + alpha-D-Ribose 1-phosphate (R01863, EC 2.4.2.1). Catalysed by purine-nucleoside/S-methyl-5'-thioadenosine phosphorylase / adenosine deaminase: SB89_09845.
6. Hypoxanthine => Xanthine. Reaction R01768 or R01769. No gene is listed for this step.
7. Xanthine => Urate. Reaction R02103 or R02107. No gene is listed for this step.

## Reaction sequence 7 (genes listed for only part of it)
1. GMP => Guanosine. GMP + H2O <=> Guanosine + Orthophosphate (R01227, EC 3.1.3.5). Catalysed by 5'-nucleotidase: SB89_00120, SB89_01775; 5'-nucleotidase: SB89_10360.
2. Guanosine <=> Guanine. Guanosine + Orthophosphate <=> Guanine + alpha-D-Ribose 1-phosphate (R02147, EC 2.4.2.1). Catalysed by purine-nucleoside/S-methyl-5'-thioadenosine phosphorylase / adenosine deaminase: SB89_09845.
3. Guanine => Xanthine. Reaction R01676. No gene is listed for this step.
4. Xanthine => Urate. Reaction R02103 or R02107. No gene is listed for this step.

## Further reactions
AMP => Adenine. AMP + H2O <=> Adenine + D-Ribose 5-phosphate (R00182, EC 3.2.2.4). Catalysed by AMP nucleosidase: SB89_00525.
Adenine <=> AMP. AMP + Diphosphate <=> Adenine + 5-Phospho-alpha-D-ribose 1-diphosphate (R00190, EC 2.4.2.7). Catalysed by adenine phosphoribosyltransferase: SB89_08465.
Hypoxanthine => IMP. IMP + Diphosphate <=> Hypoxanthine + 5-Phospho-alpha-D-ribose 1-diphosphate (R01132, EC 2.4.2.8). Catalysed by hypoxanthine phosphoribosyltransferase: SB89_12710.
GMP => IMP. IMP + Ammonia + NADP+ <=> GMP + NADPH + H+ (R01134, EC 1.7.1.7). Catalysed by GMP reductase: SB89_12630.
dGTP => Deoxyguanosine. dGTP + H2O <=> Deoxyguanosine + Triphosphate (R01856, EC 3.1.5.1). Catalysed by dGTPase: SB89_10520.
dGMP => Deoxyguanosine. dGMP + H2O <=> Deoxyguanosine + Orthophosphate (R01968, EC 3.1.3.5). Catalysed by 5'-nucleotidase: SB89_00120, SB89_01775; 5'-nucleotidase: SB89_10360.
Guanine => GMP. GMP + Diphosphate <=> Guanine + 5-Phospho-alpha-D-ribose 1-diphosphate (R01229, EC 2.4.2.8). Catalysed by hypoxanthine phosphoribosyltransferase: SB89_12710.
dGMP <=> dGDP. ATP + dGMP <=> ADP + dGDP (R02090, EC 2.7.4.8). Catalysed by guanylate kinase: SB89_08235.
Cytosine => Uracil. Cytosine + H2O <=> Uracil + Ammonia (R00974, EC 3.5.4.1). Catalysed by cytosine/creatinine deaminase: SB89_00435.
Uracil => UMP. UMP + Diphosphate <=> Uracil + 5-Phospho-alpha-D-ribose 1-diphosphate (R00966, EC 2.4.2.9). Catalysed by uracil phosphoribosyltransferase: SB89_03615; pyrimidine operon attenuation protein / uracil phosphoribosyltransferase: SB89_08270.
UMP => Uridine. UMP + H2O <=> Uridine + Orthophosphate (R00963, EC 3.1.3.5). Catalysed by 5'-nucleotidase: SB89_00120, SB89_01775; 5'-nucleotidase: SB89_10360.
Uridine => Uracil. Uridine + H2O <=> Uracil + D-Ribose (R01080, EC 3.2.2.3). Catalysed by inosine/uridine nucleosidase: rihB (SB89_07040).
CMP => Cytidine. CMP + H2O <=> Cytidine + Orthophosphate (R00511, EC 3.1.3.5). Catalysed by 5'-nucleotidase: SB89_00120, SB89_01775; 5'-nucleotidase: SB89_10360.
CMP <=> CDP. ATP + CMP <=> ADP + CDP (R00512, EC 2.7.4.25). Catalysed by CMP/dCMP kinase: SB89_07365.
Cytidine => Uridine. Cytidine + H2O <=> Uridine + Ammonia (R01878, EC 3.5.4.5). Catalysed by cytidine deaminase: SB89_04210.
dUMP => dUDP. ATP + dUMP <=> ADP + dUDP (R02098, EC 2.7.4.9). Catalysed by dTMP kinase: SB89_03940.
dUMP => Deoxyuridine. dUMP + H2O <=> Deoxyuridine + Orthophosphate (R02102, EC 3.1.3.5). Catalysed by 5'-nucleotidase: SB89_00120, SB89_01775; 5'-nucleotidase: SB89_10360.
dCMP => Deoxycytidine. dCMP + H2O <=> Deoxycytidine + Orthophosphate (R01664, EC 3.1.3.5). Catalysed by 5'-nucleotidase: SB89_00120, SB89_01775; 5'-nucleotidase: SB89_10360.
dCMP <=> dCDP. ATP + dCMP <=> ADP + dCDP (R01665, EC 2.7.4.25). Catalysed by CMP/dCMP kinase: SB89_07365.
Deoxycytidine => Deoxyuridine. Deoxycytidine + H2O <=> Deoxyuridine + Ammonia (R02485, EC 3.5.4.5). Catalysed by cytidine deaminase: SB89_04210.
dCTP => dUTP. dCTP + H2O <=> dUTP + Ammonia (R02325, EC 3.5.4.13). Catalysed by dCTP deaminase: SB89_13415.
dTMP => Thymidine. dTMP + H2O <=> Thymidine + Orthophosphate (R01569, EC 3.1.3.5). Catalysed by 5'-nucleotidase: SB89_00120, SB89_01775; 5'-nucleotidase: SB89_10360.
dTTP => dTMP. dTTP + H2O <=> dTMP + Diphosphate (R11323, EC 3.6.1.-). Catalysed by nucleoside triphosphate pyrophosphatase: SB89_03725.
Inosine => Hypoxanthine. Inosine + H2O <=> Hypoxanthine + D-Ribose (R01770, EC 3.2.2.1, 3.2.2.2). Catalysed by purine nucleosidase: SB89_13345; inosine/uridine nucleosidase: rihB.
Adenosine => Adenine. Adenosine + H2O <=> Adenine + D-Ribose (R01245, EC 3.2.2.1). Catalysed by purine nucleosidase: SB89_13345.
Adenosine <=> Adenine. Adenosine + Orthophosphate <=> Adenine + alpha-D-Ribose 1-phosphate (R01561, EC 2.4.2.1). Catalysed by purine-nucleoside/S-methyl-5'-thioadenosine phosphorylase / adenosine deaminase: SB89_09845.
Xanthine => Xanthosine 5'-phosphate. Xanthosine 5'-phosphate + Diphosphate <=> Xanthine + 5-Phospho-alpha-D-ribose 1-diphosphate (R02142, EC 2.4.2.8). Catalysed by hypoxanthine phosphoribosyltransferase: SB89_12710.
Xanthosine 5'-phosphate => Xanthosine. Xanthosine 5'-phosphate + H2O <=> Xanthosine + Orthophosphate (R02719, EC 3.1.3.5). Catalysed by 5'-nucleotidase: SB89_00120, SB89_01775; 5'-nucleotidase: SB89_10360.
Xanthosine => Xanthine. Xanthosine + H2O <=> Xanthine + D-Ribose (R02143, EC 3.2.2.1). Catalysed by purine nucleosidase: SB89_13345.
UTP => UMP. UTP + H2O <=> UMP + Diphosphate (R00662, EC 3.6.1.-). Catalysed by nucleoside triphosphate pyrophosphatase: SB89_03725.
CTP => CMP. CTP + H2O <=> CMP + Diphosphate (R00515, EC 3.6.1.-). Catalysed by nucleoside triphosphate pyrophosphatase: SB89_03725.
Guanosine => Guanine. Guanosine + H2O <=> Guanine + D-Ribose (R01677, EC 3.2.2.1). Catalysed by purine nucleosidase: SB89_13345.
XTP => Xanthosine 5'-phosphate. XTP + H2O <=> Xanthosine 5'-phosphate + Diphosphate (R02720, EC 3.6.1.66). Catalysed by XTP/dITP diphosphohydrolase: SB89_11740.
dIDP <=> dITP. ATP + dIDP <=> ADP + dITP (R03530, EC 2.7.4.6). Catalysed by nucleoside-diphosphate kinase: SB89_11000.
dITP => 2'-Deoxyinosine 5'-phosphate. dITP + H2O <=> 2'-Deoxyinosine 5'-phosphate + Diphosphate (R03531, EC 3.6.1.66). Catalysed by XTP/dITP diphosphohydrolase: SB89_11740.
2'-Deoxyinosine 5'-phosphate => Deoxyinosine. 2'-Deoxyinosine 5'-phosphate + H2O <=> Deoxyinosine + Orthophosphate (R12958, EC 3.1.3.5). Catalysed by 5'-nucleotidase: SB89_00120, SB89_01775; 5'-nucleotidase: SB89_10360.
IDP <=> ITP. ATP + IDP <=> ADP + ITP (R00722, EC 2.7.4.6). Catalysed by nucleoside-diphosphate kinase: SB89_11000.
dAMP <=> dADP. ATP + dAMP <=> ADP + dADP (R01547, EC 2.7.4.3). Catalysed by adenylate kinase: SB89_03015.
dAMP => Deoxyadenosine. dAMP + H2O <=> Deoxyadenosine + Orthophosphate (R02088, EC 3.1.3.5). Catalysed by 5'-nucleotidase: SB89_00120, SB89_01775; 5'-nucleotidase: SB89_10360.

Name of this pathway: Nucleotide metabolism - Corynebacterium glutamicum B253
KEGG pathway cgx01232
Class: Pathway map

## Modules complete in this genome
Adenine ribonucleotide biosynthesis, IMP => ADP,ATP (M00049)
Guanine ribonucleotide biosynthesis, IMP => GDP,GTP (M00050)
Pyrimidine ribonucleotide biosynthesis, UMP => UDP/UTP,CDP/CTP (M00052)
Deoxyribonucleotide biosynthesis, ADP/GDP/CDP/UDP => dATP/dGTP/dCTP/dUTP (M00053)
Pyrimidine deoxyribonucleotide biosynthesis, UDP => dTTP (M00938)
